NAD metabolism in Cronobacter sakazakii SP291
Subsystem of AGORA2 Cronobacter sakazakii SP291, a genome-scale metabolic model of Cronobacter sakazakii SP291, version 2.01. It holds 21 reactions and 25 genes.

- L-aspartate + H2O + O2 => Hydrogen peroxide + Ammonium + Oxaloacetate in the cytosol. L-aspartate oxidase (EC 1.4.3.16), encoded by WP_004387372.1 or CSSP291_RS03405.
- L-aspartate + Fumarate => H+ + Iminoaspartate + Succinate in the cytosol. L-aspartate oxidase (EC 1.4.3.16), no gene assigned.
- Dihydroxyacetone phosphate + Iminoaspartate => 2 H2O + phosphate + quinolinate(2-) in the cytosol. quinolinate synthase (EC 4.1.99.-), encoded by 956149.6.2436.peg.
- 2 H+ + 5-Phospho-alpha-D-ribose 1-diphosphate + quinolinate(2-) => CO2 + Nicotinate D-ribonucleotide + Diphosphate in the cytosol. Nicotinate-Nucleotide Diphosphorylase (Carboxylating) (EC 2.4.2.19), encoded by 956149.6.2968.peg.
- ATP + H+ + Nicotinate D-ribonucleotide => Deamino-NAD+ + Diphosphate in the cytosol. Nicotinate-Nucleotide Adenylyltransferase (EC 2.7.7.1, 2.7.7.18), encoded by 956149.6.2511_4.peg.
- ATP + Deamino-NAD+ + Ammonium => AMP + H+ + NAD+ + Diphosphate in the cytosol. NAD synthase (nh3) (EC 6.3.1.5, 6.3.5.1), encoded by 956149.6.2011.peg.
- ATP + Deamino-NAD+ + L-glutamine + H2O => AMP + L-glutamate + H+ + NAD+ + Diphosphate in the cytosol. NAD Synthase (Glutamine-Hydrolysing) (EC 6.3.5.1), encoded by WP_029464021.1.
- 5,6-Dimethylbenzimidazole + Nicotinate D-ribonucleotide => N1-(5-Phospho-alpha-D-ribosyl)-5,6-dimethylbenzimidazole + H+ + Nicotinate in the cytosol. Nicotinate-nucleotide dimethylbenzimidazole phosphoribosyltransferase (EC 2.4.2.21), no gene assigned.
- H+ + Nicotinate + 5-Phospho-alpha-D-ribose 1-diphosphate => Nicotinate D-ribonucleotide + Diphosphate in the cytosol. NAPRTase (EC 2.4.2.11), encoded by CSSP291_RS11120 or WP_004388061.1 or WP_004386602.1.
- H2O + Nicotinate D-ribonucleotide => Nicotinate D-ribonucleoside + phosphate in the cytosol. Nicotinate D-Ribonucleotide Phosphohydrolase (EC 3.1.3.-, 3.1.3.5), encoded by CSSP291_RS13160.
- H+ + Nicotinate + alpha-D-Ribose 1-phosphate <=> Nicotinate D-ribonucleoside + phosphate in the cytosol. nucleotide phosphatase (EC 2.4.2.1), encoded by CSSP291_RS15470 or WP_004386471.1.
- L-aspartate + O2 => Hydrogen peroxide + H+ + Iminoaspartate in the cytosol. L-aspartate oxidase (EC 1.4.3.16), encoded by 956149.6.665.peg.
- ATP + NAD+ => ADP + H+ + NADP+ in the cytosol. NAD Kinase (EC 2.7.1.23), encoded by CSSP291_RS03200.
- dTTP + NAD+ => dTDP + H+ + NADP+ in the cytosol. NAD kinase (dTTP) (EC 2.7.1.23), encoded by CSSP291_RS03200.
- H2O + NADP+ => NAD+ + phosphate in the cytosol. NADP phosphatase (EC 3.1.3.-, 3.1.3.1, 3.1.3.2), encoded by otsB [WP_007850904.1].
- NAD+ + NADPH <=> NADH + NADP+ in the cytosol. NAD(P) transhydrogenase (B-specific) (EC 1.6.1.1), encoded by CSSP291_RS17595 or CSSP291_RS09250 or (pntB [WP_004385867.1] or CSSP291_RS09245).
- ATP + H+ + NMN => NAD+ + Diphosphate in the cytosol. nicotinamide-nucleotide adenylyltransferase (EC 2.7.7.1, 2.7.7.18), encoded by CSSP291_RS15445 or CSSP291_RS12610.
- ADP + H+ + NMN => ATP + N-Ribosylnicotinamide in the cytosol. NMN phosphatase (EC 3.1.3.2), encoded by CSSP291_RS15445 or CSSP291_RS15225.
- phosphate + N-Ribosylnicotinamide <=> H+ + Nicotinamide + alpha-D-Ribose 1-phosphate in the cytosol. Purine-Nucleoside Phosphorylase (EC 2.4.2.-, 2.4.2.1), encoded by CSSP291_RS15470 or WP_004386471.1.
- H+ + Nicotinamide + 5-Phospho-alpha-D-ribose 1-diphosphate => NMN + Diphosphate in the cytosol. Nicotinamide Ribotide (NMN) Synthetase (EC 2.4.2.12), encoded by CSSP291_RS20170.
- H2O + Nicotinamide => Nicotinate + Ammonium in the cytosol. nicotinamidase (EC 3.5.1.19), encoded by CSSP291_RS10180.

Genes: WP_004387372.1, CSSP291_RS03405, 956149.6.665.peg, CSSP291_RS03200, otsB, 956149.6.2011.peg, WP_029464021.1, CSSP291_RS11120, WP_004388061.1, WP_004386602.1, CSSP291_RS15445, CSSP291_RS12610, CSSP291_RS15225, CSSP291_RS20170, CSSP291_RS10180, 956149.6.2511_4.peg, 956149.6.2968.peg, CSSP291_RS15470, WP_004386471.1, CSSP291_RS13160, 956149.6.2436.peg, CSSP291_RS17595, CSSP291_RS09250, pntB, CSSP291_RS09245